# Vitamin B6 metabolism - Burkholderia thailandensis E264
KEGG pathway bte00750
Organism: Burkholderia thailandensis E264 (Prokaryotes > Bacteria > Betaproteobacteria > Burkholderia)
Genes are placed on KEGG's reference pathway by orthology. The organism may not use every step.
Class: Metabolism > Metabolism of cofactors and vitamins

Pyridoxal phosphate biosynthesis, erythrose-4P => pyridoxal-P (module M00124, partly present):
Step 1: D-Erythrose 4-phosphate <=> 4-Phospho-D-erythronate. Reaction R01825. No gene is listed for this step.
Step 2: 4-Phospho-D-erythronate <=> 2-Oxo-3-hydroxy-4-phosphobutanoate. Reaction R04210. No gene is listed for this step.
Step 3: 2-Oxo-3-hydroxy-4-phosphobutanoate <=> O-Phospho-4-hydroxy-L-threonine. O-Phospho-4-hydroxy-L-threonine + 2-Oxoglutarate <=> 2-Oxo-3-hydroxy-4-phosphobutanoate + L-Glutamate (R05085, EC 2.6.1.52). Catalysed by phosphoserine aminotransferase: serC (BTH_I1634), BTH_I1966.
Step 4: O-Phospho-4-hydroxy-L-threonine => 2-Amino-3-oxo-4-phosphonooxybutyrate. O-Phospho-4-hydroxy-L-threonine + NAD+ <=> 2-Amino-3-oxo-4-phosphonooxybutyrate + NADH + H+ (R05681, EC 1.1.1.262). Catalysed by 4-hydroxythreonine-4-phosphate dehydrogenase: pdxA (BTH_I0577).
Step 5: 2-Amino-3-oxo-4-phosphonooxybutyrate => 3-Amino-2-oxopropyl phosphate. 2-Amino-3-oxo-4-phosphonooxybutyrate <=> 3-Amino-2-oxopropyl phosphate + CO2 (R07406, EC 1.1.1.262). Catalysed by 4-hydroxythreonine-4-phosphate dehydrogenase: pdxA.
Step 6: 3-Amino-2-oxopropyl phosphate => Pyridoxine phosphate. 3-Amino-2-oxopropyl phosphate + 1-Deoxy-D-xylulose 5-phosphate <=> Pyridoxine phosphate + Orthophosphate + 2 H2O (R05838, EC 2.6.99.2). Catalysed by pyridoxine 5-phosphate synthase: pdxJ (BTH_I1733).
Step 7: Pyridoxine phosphate => Pyridoxal phosphate. Pyridoxine phosphate + Oxygen <=> Hydrogen peroxide + Pyridoxal phosphate (R00278, EC 1.4.3.5). Catalysed by pyridoxamine 5'-phosphate oxidase: pdxH (BTH_I0717).

Further reactions:
* O-Phospho-4-hydroxy-L-threonine => 4-Hydroxy-L-threonine. O-Phospho-4-hydroxy-L-threonine + H2O <=> 4-Hydroxy-L-threonine + Orthophosphate (R05086, EC 4.2.3.1). Catalysed by threonine synthase: thrC (BTH_I2199).
* Pyridoxal => Pyridoxal phosphate. ATP + Pyridoxal <=> ADP + Pyridoxal phosphate (R00174, EC 2.7.1.35). Catalysed by pyridoxine kinase: BTH_I1763.
* Pyridoxal phosphate => Pyridoxal. Pyridoxal phosphate + H2O <=> Pyridoxal + Orthophosphate (R00173, EC 3.1.3.74). Catalysed by sugar-phosphatase / pyridoxal phosphatase: BTH_I3191.
* Pyridoxine <=> Pyridoxal. Pyridoxine + Oxygen <=> Pyridoxal + Hydrogen peroxide (R01711, EC 1.4.3.5). Catalysed by pyridoxamine 5'-phosphate oxidase: pdxH.
* Pyridoxine => Pyridoxine phosphate. ATP + Pyridoxine <=> ADP + Pyridoxine phosphate (R01909, EC 2.7.1.35). Catalysed by pyridoxine kinase: BTH_I1763.
* Pyridoxine phosphate => Pyridoxine. Pyridoxine + Orthophosphate <=> Pyridoxine phosphate + H2O (R01911, EC 3.1.3.74). Catalysed by sugar-phosphatase / pyridoxal phosphatase: BTH_I3191.
* Pyridoxamine phosphate => Pyridoxal phosphate. Pyridoxamine phosphate + H2O + Oxygen <=> Pyridoxal phosphate + Ammonia + Hydrogen peroxide (R00277, EC 1.4.3.5). Catalysed by pyridoxamine 5'-phosphate oxidase: pdxH.
* Pyridoxamine <=> Pyridoxal. Pyridoxamine + H2O + Oxygen <=> Pyridoxal + Ammonia + Hydrogen peroxide (R01710, EC 1.4.3.5). Catalysed by pyridoxamine 5'-phosphate oxidase: pdxH.
* Pyridoxamine => Pyridoxamine phosphate. ATP + Pyridoxamine <=> ADP + Pyridoxamine phosphate (R02493, EC 2.7.1.35). Catalysed by pyridoxine kinase: BTH_I1763.
